A KEGG organism pathway
Organism: Aeromonas sp. CA23 (Prokaryotes > Bacteria > other Gammaproteobacteria > Aeromonas)
Derived from the reference map by orthology, which does not show that the pathway is active here.
Only part of this genome's gene assignments is listed here.

Reactions:
* Tetrahydrofolate <=> 5,10-Methylenetetrahydrofolate. 5,10-Methylenetetrahydrofolate + Glycine + H2O <=> Tetrahydrofolate + L-Serine (R00945, EC 2.1.2.1). Catalysed by glycine hydroxymethyltransferase: glyA (CK910_10370).
* Tetrahydrofolate <=> 5,10-Methylenetetrahydrofolate. [Protein]-S8-aminomethyldihydrolipoyllysine + Tetrahydrofolate <=> Dihydrolipoylprotein + 5,10-Methylenetetrahydrofolate + Ammonia (R04125, EC 2.1.2.10). Catalysed by glycine cleavage system T protein (aminomethyltransferase): gcvT (CK910_19235).
* 5,10-Methylenetetrahydrofolate => 5-Methyltetrahydrofolate. 5-Methyltetrahydrofolate + NAD+ <=> 5,10-Methylenetetrahydrofolate + NADH + H+ (R07168, EC 1.5.1.54). Catalysed by methylenetetrahydrofolate reductase (NADH): metF (CK910_06960).
* 5,10-Methenyltetrahydrofolate => Folinic acid. Folinic acid <=> 5,10-Methenyltetrahydrofolate + H2O (R02300, EC 2.1.2.10). Catalysed by glycine cleavage system T protein (aminomethyltransferase): gcvT.
* 10-Formyltetrahydrofolate => Tetrahydrofolate. 10-Formyltetrahydrofolate + H2O <=> Formate + Tetrahydrofolate (R00944, EC 3.5.1.10). Catalysed by formyltetrahydrofolate deformylase: purU (CK910_21700).
* 10-Formyltetrahydrofolate <=> Tetrahydrofolate. 10-Formyltetrahydrofolate + 1-(5'-Phosphoribosyl)-5-amino-4-imidazolecarboxamide <=> Tetrahydrofolate + 1-(5'-Phosphoribosyl)-5-formamido-4-imidazolecarboxamide (R04560, EC 2.1.2.3). Catalysed by phosphoribosylaminoimidazolecarboxamide formyltransferase / IMP cyclohydrolase: purH (CK910_00780).

Other genes on the map:
* lpdA (CK910_07405): dihydrolipoyl dehydrogenase [K00382; EC 1.8.1.4]
* gcvH (CK910_19230): glycine cleavage system H protein [K02437]

Name of this pathway: One carbon pool by folate - Aeromonas sp. CA23
KEGG pathway aero00670
Class: Metabolism > Metabolism of cofactors and vitamins
